One subsystem of bin_151 (msysbio/microbetag), a genome-scale metabolic model of an organism or community that the file does not name: 3 reactions and 2 genes.
The model file names no subsystems; reactions are grouped by the subsystem or pathway that their identifiers have in BiGG, VMH, KEGG or MetaCyc, so a group may be only a fragment of its pathway.

reaction | equation | compartment | EC | gene rule | PMID
Galactose-6-phosphate isomerase | D-Galactose 6-phosphate ⇌ D-Tagatose 6-phosphate | cytosol | - | c_000000558539_2 | -
CT6PT | CTP + D-Tagatose 6-phosphate → CDP + H+ + D-Tagatose 1,6-biphosphate | cytosol | - | c_000000126542_5 | -
UT6PT | D-Tagatose 6-phosphate + UTP → H+ + D-Tagatose 1,6-biphosphate + UDP | cytosol | - | c_000000126542_5 | -

Subsystem: Galactose metabolism